One subsystem of 1496.2747.PATRIC.KEGGprot.bhi (csbl/cdifficile_diet_interactions), a genome-scale metabolic model of an organism or community that the file does not name: 15 reactions and 8 genes.
The model file names no subsystems; reactions are grouped by the subsystem or pathway that their identifiers have in BiGG, VMH, KEGG or MetaCyc, so a group may be only a fragment of its pathway.
Identifiers like bbau:AEM51_01765 are KEGG genes, often of other species, which seem to stand in for this genome's matching genes.

- 5-Formyltetrahydrofolate + L-Glutamate -> N-Formyl-L-glutamate + H+ + Tetrahydrofolate in the cytosol. 5-Formyltetrahydrofolate:L-glutamate N-formiminotransferase (EC 2.1.2.5), encoded by bbau:AEM51_01765.
- Folate + 2 NADPH + 2 H+ <-> 2 NADP + Tetrahydrofolate in the cytosol. 5,6,7,8-Tetrahydrofolate:Nadp+ Oxidoreductase (EC 1.5.1.3), encoded by magq:MGMAQ_1565.
- NADP + Tetrahydrofolate <-> NADPH + H+ + Dihydrofolate in the cytosol. 5,6,7,8-tetrahydrofolate:NADP+ oxidoreductase (EC 1.5.1.3), encoded by magq:MGMAQ_1565.
- Dihydrofolate + NAD <-> NADH + H+ + Folate in the cytosol. Dihydrofolate:NAD+ oxidoreductase (EC 1.5.1.3), encoded by magq:MGMAQ_1565.
- 2 NAD + Tetrahydrofolate <-> 2 NADH + 2 H+ + Folate in the cytosol. 5,6,7,8-Tetrahydrofolate:NAD+ oxidoreductase (EC 1.5.1.3), encoded by magq:MGMAQ_1565.
- NADP + Dihydrofolate <-> NADPH + H+ + Folate in the cytosol. Dihydrofolate:NADP+ oxidoreductase (EC 1.5.1.3), encoded by magq:MGMAQ_1565.
- NADH + H+ + Dihydrofolate <-> NAD + Tetrahydrofolate in the cytosol. 5,6,7,8-Tetrahydrofolate:NAD+ oxidoreductase (EC 1.5.1.3), encoded by magq:MGMAQ_1565.
- ATP + Formate + Tetrahydrofolate <-> 10-Formyltetrahydrofolate + ADP + Phosphate in the cytosol. Formate--Tetrahydrofolate Ligase (EC 6.3.4.3), encoded by cdf:CD630_07180.
- H+ + 10-Formyltetrahydrofolate <-> H2O + 5-10-Methenyltetrahydrofolate in the cytosol. Methenyltetrahydrofolate Cyclohydrolase (EC 3.5.4.9), encoded by pdc:CDIF630_00836.
- 5-Formiminotetrahydrofolate + 2 H+ <-> 5-10-Methenyltetrahydrofolate + NH3 in the cytosol. 5-Formiminotetrahydrofolate ammonia-lyase (cyclizing) (EC 4.3.1.4), encoded by bbau:AEM51_01765.
- NADPH + 5-10-Methenyltetrahydrofolate <-> NADP + 5-10-Methylenetetrahydrofolate in the cytosol. Methylenetetrahydrofolate Dehydrogenase (Nadp+) (EC 1.5.1.5), encoded by pdc:CDIF630_00836.
- NADH + H+ + 5-10-Methylenetetrahydrofolate <-> NAD + 5-Methyltetrahydrofolate in the cytosol. 5-Methyltetrahydrofolate:Nad+ Oxidoreductase (EC 1.5.1.20), encoded by tid:Thein_1161 or pdc:CDIF630_00838.
- NADPH + H+ + 5-10-Methylenetetrahydrofolate <-> NADP + 5-Methyltetrahydrofolate in the cytosol. 5,10-methylenetetrahydrofolate reductase (FADH)-(NADP) (EC 1.5.1.20), encoded by tid:Thein_1161 or pdc:CDIF630_00838.
- ATP + 5-Formyltetrahydrofolate -> ADP + Phosphate + 5-10-Methenyltetrahydrofolate in the cytosol. 5-Formyltetrahydrofolate Cyclo-Ligase (EC 6.3.3.2), encoded by cdf:CD630_34560.
- H+ + 5-Formyltetrahydrofolate -> H2O + 5-10-Methenyltetrahydrofolate in the cytosol. RXN-6321 (EC 2.1.2.10), encoded by dsl:Dacsa_3563.

Genes: magq:MGMAQ_1565, bbau:AEM51_01765, tid:Thein_1161, pdc:CDIF630_00838, cdf:CD630_07180, pdc:CDIF630_00836, cdf:CD630_34560, dsl:Dacsa_3563

Subsystem: One carbon pool by folate